SRR9206269.asm1 (Gibbons-Lab/2021_microbiome_course_data): Alanine and Aspartate Metabolism
Organism: an organism or community that the file does not name
9 reactions and 10 genes.
The model file names no subsystems; reactions are grouped by the subsystem or pathway that their identifiers have in BiGG, VMH, KEGG or MetaCyc, so a group may be only a fragment of its pathway.

reaction | equation | compartment | EC | gene rule | PMID
ALAR: Alanine racemase | L-Alanine <-> D-Alanine | cytosol | 5.1.1.1 | k141_4_40 or k141_71_168 | -
ALATA_L: L-alanine transaminase | 2-Oxoglutarate + L-Alanine <-> L-Glutamate + Pyruvate | cytosol | 2.6.1.2 | k141_70_124 | -
ASPTA: Aspartate transaminase | 2-Oxoglutarate + L-Aspartate <-> L-Glutamate + Oxaloacetate | cytosol | 2.6.1.1 | k141_58_24 or k141_58_40 or k141_70_124 | -
ASNNpp: L-asparaginase | L-Asparagine + H2O -> L-Aspartate + Ammonium | periplasm | 3.5.1.1, 3.5.1.38, 3.5.5.4 | k141_50_75 | -
ASNN: L-asparaginase | L-Asparagine + H2O -> L-Aspartate + Ammonium | cytosol | 3.5.1.1, 3.5.1.38, 3.5.5.4 | k141_22_44 or k141_50_75 | -
ASNS1: Asparagine synthase (glutamine-hydrolysing) | L-Aspartate + ATP + L-Glutamine + H2O -> AMP + L-Asparagine + L-Glutamate + H+ + Diphosphate | cytosol | 6.3.5.4 | k141_22_44 or k141_39_36 | -
ASNS2: Asparagine synthetase | L-Aspartate + ATP + Ammonium -> AMP + L-Asparagine + H+ + Diphosphate | cytosol | 6.3.1.1, 6.3.5.4 | k141_39_36 | -
ASPO1: L-aspartate oxidase | L-Aspartate + H2O + O2 -> Hydrogen peroxide + Ammonium + Oxaloacetate | cytosol | 1.4.3.16, 1.4.3.2 | k141_42_296 | -
ASPT: L-aspartase | L-Aspartate -> Fumarate + Ammonium | cytosol | 4.3.1.1 | k141_71_176 | -